One subsystem of Model Exported from COBRA Toolbox (emilpaulitz/PCM), a genome-scale metabolic model of an organism or community that the file does not name: 8 reactions and 7 genes.

1. 1-(5-phospho-D-ribosyl)-ATP:diphosphate phospho-alpha-D-ribosyl-transferase, EC 2.4.2.17
   Diphosphate, Pyrophosphate + 1-(5-Phospho-D-ribosyl)-ATP ⇌ Adenosine 5-triphosphate + 6 H+, proton + 5-Phosphoribosyl 1-pyrophosphate  (chloroplast)
   Genes: ATTsu_0_1G18630 or ATTsu_0_1G52460

2. 5-Amino-2-oxopentanoate:2-oxoglutarate aminotransferase, EC 2.6.1.9
   alpha-Ketoglutarate, 2-Oxoglutarate + H+, proton + L-Histidinol phosphate ⇌ Glutamate + 3-(Imidazol-4-yl)-2-oxopropyl phosphate  (chloroplast)
   Genes: ATTsu_0_1G64480

3. L-histidinol-phosphate phosphohydrolase, EC 3.1.3.15
   H2O, water + L-Histidinol phosphate → Orthophosphate + 2 H+, proton + L-histidinol  (chloroplast)

4. D-erythro-1-(Imidazol-4-yl)glycerol 3-phosphate hydro-lyase, EC 4.2.1.19
   D-erythro-1-(Imidazol-4-yl)glycerol 3-phosphate → H2O, water + 3-(Imidazol-4-yl)-2-oxopropyl phosphate  (chloroplast)
   Genes: ATTsu_0_3G31700 or ATTsu_0_4G22260

5. Phosphoribosyl-ATP pyrophosphohydrolase, EC 3.6.1.31
   H2O, water + 1-(5-Phospho-D-ribosyl)-ATP → Diphosphate, Pyrophosphate + 3 H+, proton + Phosphoribosyl-AMP  (chloroplast)
   Genes: ATTsu_0_1G38530

6. 1-(5-phospho-D-ribosyl)-AMP 1,6-hydrolase, EC 3.5.4.19
   H2O, water + Phosphoribosyl-AMP → 5-(5-Phospho-D-ribosylaminoformimino)-1-(5-phosphoribosyl)-imidazole-4-carboxamide  (chloroplast)
   Genes: ATTsu_0_1G38530

7. N-(5'-phospho-D-ribosylformimino)-5-amino-1- (5''-phospho-D-ribosyl)-4-imidazolecarboxamide ketol-isomerase;, EC 5.3.1.16
   5-(5-Phospho-D-ribosylaminoformimino)-1-(5-phosphoribosyl)-imidazole-4-carboxamide → N-(5'-Phospho-D-1'-ribulosylformimino)-5-amino-1-(5''-phospho-D-ribosyl)-4-imidazolecarboxamide  (chloroplast)

8. 5-[(5-phospho-1-deoxy-D-ribulos-1-ylamino)methylideneamino]-1-(5-phospho-beta-D-ribosyl)imidazole-4-carboxamide D-erythro-1-(imidazol-4-yl)glycerol 3-phosphate-lyase (L-glutamine-hydrolysing; 5-amino-1-(5-phospho-beta-D-ribosyl)imidazole-4-carboxamide-forming), EC 4.3.2.10
   Glutamine + N-(5'-Phospho-D-1'-ribulosylformimino)-5-amino-1-(5''-phospho-D-ribosyl)-4-imidazolecarboxamide → Glutamate + 3 H+, proton + D-erythro-1-(Imidazol-4-yl)glycerol 3-phosphate + 5-amino-1-(5-phospho-D-ribosyl)imidazole-4-carboxamide  (chloroplast)
   Genes: ATTsu_0_4G34070

Subsystem: MetaCyc:L-histidine biosynthesis